Rickettsia_prowazekii_str._Madrid_E_SEED_model (yw595/SEED): TCA Cycle
Organism: Rickettsia prowazekii str. Madrid E
14 reactions and 15 genes.
The model file names no subsystems; reactions are grouped by the subsystem or pathway that their identifiers have in BiGG, VMH, KEGG or MetaCyc, so a group may be only a fragment of its pathway.

1. (S)-Malate hydro-lyase, EC 4.2.1.2
   L-Malate <-> H2O + Fumarate  (cytosol)
   Genes: peg.631

2. Succinate:(acceptor) oxidoreductase, EC 1.3.99.1
   FAD + Succinate <-> Fumarate + FADH2  (cytosol)
   Genes: (peg.122 and peg.123 and peg.124) or (peg.122 and peg.123 and peg.124 and peg.42)

3. (S)-malate:NAD+ oxidoreductase, EC 1.1.1.299, 1.1.1.37
   NAD + L-Malate <-> NADH + Oxaloacetate + H+  (cytosol)
   Genes: peg.363

4. Citrate oxaloacetate-lyase ((pro-3S)-CH2COO- -> acetyl-CoA), EC 2.3.3.3
   H2O + Acetyl-CoA + Oxaloacetate -> CoA + H+ + Citrate  (cytosol)
   Genes: peg.796

5. citrate hydro-lyase, EC 4.2.1.3
   Citrate <-> Isocitrate  (cytosol)
   Genes: peg.753

6. Isocitrate:NADP+ oxidoreductase (decarboxylating), EC 1.1.1.42
   NADP + Isocitrate <-> NADPH + H+ + Oxalosuccinate  (cytosol)
   Genes: peg.254

7. Oxalosuccinate:NADP+ oxidoreductase (decarboxylating), EC 1.1.1.42
   H+ + Oxalosuccinate -> CO2 + 2-Oxoglutarate  (cytosol)
   Genes: peg.254

8. 2-Oxoglutarate:Thiamin diphosphate 2-oxidoreductase(decarboxylating, EC 1.2.4.2
   2-Oxoglutarate + TPP + H+ -> CO2 + 3-Carboxy-1-hydroxypropyl-ThPP  (cytosol)
   Genes: peg.174

9. 3-Carboxy-1-hydroxypropyl-ThPP:lipoamde, EC 1.2.4.2
   Lipoamide + 3-Carboxy-1-hydroxypropyl-ThPP <-> TPP + S-Succinyldihydrolipoamide  (cytosol)
   Genes: peg.174

10. succinyl-CoA:enzyme N6-(dihydrolipoyl)lysine S-succinyltransferase, EC 2.3.1.61
   Succinyl-CoA + Dihydrolipoamide <-> CoA + S-Succinyldihydrolipoamide  (cytosol)
   Genes: peg.173

11. isocitrate hydro-lyase, EC 4.2.1.3
   Isocitrate <-> H2O + cis-Aconitate  (cytosol)
   Genes: peg.753

12. citrate hydro-lyase, EC 4.2.1.3
   Citrate <-> H2O + cis-Aconitate  (cytosol)
   Genes: peg.753

13. Succinate:CoA ligase (ADP-forming), EC 6.2.1.5
   ATP + CoA + Succinate <-> ADP + Phosphate + Succinyl-CoA  (cytosol)
   Genes: peg.417 and peg.418

14. Dihydrolipoamide:NAD+ oxidoreductase, EC 1.8.1.4
   NAD + Dihydrolipoamide <-> NADH + H+ + Lipoamide  (cytosol)
   Genes: (peg.444) or (peg.759)

Genes: peg.254, peg.753, peg.631, peg.363, peg.796, peg.417, peg.418, peg.444, peg.759, peg.122, peg.123, peg.124, peg.42, peg.173, peg.174